Organism: Homo sapiens

## Associated metabolites
PC(20:4(8Z,11Z,14Z,17Z)/20:4(6Z,8E,10E,14Z)-2OH(5S,12R)); PC(20:4(8Z,11Z,14Z,17Z)/20:4(7E,9E,11Z,13E)-3OH(5S,6R,15S)); PC(20:4(8Z,11Z,14Z,17Z)/20:4(8Z,11Z,14Z,17Z)-2OH(5S,6R)); PC(20:4(8Z,11Z,14Z,17Z)/20:5(5Z,8Z,10E,14Z,17Z)-OH(12)); PC(20:4(8Z,11Z,14Z,17Z)/20:5(5Z,8Z,11Z,14Z,16E)-OH(18)); PC(20:4(8Z,11Z,14Z,17Z)/20:5(5Z,8Z,11Z,14Z,16E)-OH(18R)); PC(20:4(8Z,11Z,14Z,17Z)/20:5(6E,8Z,11Z,14Z,17Z)-OH(5)); PC(20:4(8Z,11Z,14Z,17Z)/20:5(7Z,9Z,11E,13E,17Z)-3OH(5,6,15)); PC(20:4(8Z,11Z,14Z,17Z)/22:5(4Z,7Z,10Z,13Z,19Z)-O(16,17)); PC(20:4(8Z,11Z,14Z,17Z)/22:6(4Z,7Z,10Z,12E,16Z,19Z)-OH(14)); PC(20:4(8Z,11Z,14Z,17Z)/22:6(4Z,7Z,10Z,13E,15E,19Z)-OH(17)); PC(20:4(8Z,11Z,14Z,17Z)/22:6(4Z,7Z,11E,13Z,15E,19Z)-2OH(10S,17)); PC(20:4(8Z,11Z,14Z,17Z)/22:6(4Z,8Z,10Z,13Z,16Z,19Z)-OH(7)); PC(20:4(8Z,11Z,14Z,17Z)/22:6(5Z,7Z,10Z,13Z,16Z,19Z)-OH(4)); PC(20:4(8Z,11Z,14Z,17Z)/22:6(5Z,8E,10Z,13Z,15E,19Z)-2OH(7S, 17S)); PC(20:4(8Z,11Z,14Z,17Z)/5-iso PGF2VI); PC(20:4(8Z,11Z,14Z,17Z)/6 keto-PGF1alpha); PC(20:4(8Z,11Z,14Z,17Z)/LTE4); PC(20:4(8Z,11Z,14Z,17Z)/PGD1); PC(20:4(8Z,11Z,14Z,17Z)/PGD2); PC(20:4(8Z,11Z,14Z,17Z)/PGE1); PC(20:4(8Z,11Z,14Z,17Z)/PGE2); PC(20:4(8Z,11Z,14Z,17Z)/PGF1alpha); PC(20:4(8Z,11Z,14Z,17Z)/PGF2alpha); PC(20:4(8Z,11Z,14Z,17Z)/PGJ2); PC(20:4(8Z,11Z,14Z,17Z)/TXB2); PC(20:5(5Z,8Z,10E,14Z,17Z)-OH(12)/14:0); PC(20:5(5Z,8Z,10E,14Z,17Z)-OH(12)/14:1(9Z)); PC(20:5(5Z,8Z,10E,14Z,17Z)-OH(12)/15:0); PC(20:5(5Z,8Z,10E,14Z,17Z)-OH(12)/16:0); PC(20:5(5Z,8Z,10E,14Z,17Z)-OH(12)/16:1(9Z)); PC(20:5(5Z,8Z,10E,14Z,17Z)-OH(12)/17:0); PC(20:5(5Z,8Z,10E,14Z,17Z)-OH(12)/18:0); PC(20:5(5Z,8Z,10E,14Z,17Z)-OH(12)/18:1(11Z)); PC(20:5(5Z,8Z,10E,14Z,17Z)-OH(12)/18:1(9Z)); PC(20:5(5Z,8Z,10E,14Z,17Z)-OH(12)/18:2(9Z,12Z)); PC(20:5(5Z,8Z,10E,14Z,17Z)-OH(12)/18:3(6Z,9Z,12Z)); PC(20:5(5Z,8Z,10E,14Z,17Z)-OH(12)/18:3(9Z,12Z,15Z)); PC(20:5(5Z,8Z,10E,14Z,17Z)-OH(12)/18:4(6Z,9Z,12Z,15Z)); PC(20:5(5Z,8Z,10E,14Z,17Z)-OH(12)/20:0); PC(20:5(5Z,8Z,10E,14Z,17Z)-OH(12)/20:1(11Z)); PC(20:5(5Z,8Z,10E,14Z,17Z)-OH(12)/20:2(11Z,14Z)); PC(20:5(5Z,8Z,10E,14Z,17Z)-OH(12)/20:3(5Z,8Z,11Z)); PC(20:5(5Z,8Z,10E,14Z,17Z)-OH(12)/20:3(8Z,11Z,14Z)); PC(20:5(5Z,8Z,10E,14Z,17Z)-OH(12)/20:4(5Z,8Z,11Z,14Z)); PC(20:5(5Z,8Z,10E,14Z,17Z)-OH(12)/20:4(8Z,11Z,14Z,17Z)); PC(20:5(5Z,8Z,10E,14Z,17Z)-OH(12)/20:5(5Z,8Z,11Z,14Z,17Z)); PC(20:5(5Z,8Z,10E,14Z,17Z)-OH(12)/22:0); PC(20:5(5Z,8Z,10E,14Z,17Z)-OH(12)/22:1(13Z)); PC(20:5(5Z,8Z,10E,14Z,17Z)-OH(12)/22:2(13Z,16Z)); PC(20:5(5Z,8Z,10E,14Z,17Z)-OH(12)/22:3(10Z,13Z,16Z)); PC(20:5(5Z,8Z,10E,14Z,17Z)-OH(12)/22:4(7Z,10Z,13Z,16Z)); PC(20:5(5Z,8Z,10E,14Z,17Z)-OH(12)/22:5(4Z,7Z,10Z,13Z,16Z)); PC(20:5(5Z,8Z,10E,14Z,17Z)-OH(12)/22:5(7Z,10Z,13Z,16Z,19Z)); PC(20:5(5Z,8Z,10E,14Z,17Z)-OH(12)/22:6(4Z,7Z,10Z,13Z,16Z,19Z)); PC(20:5(5Z,8Z,10E,14Z,17Z)-OH(12)/24:0); PC(20:5(5Z,8Z,10E,14Z,17Z)-OH(12)/24:1(15Z)); PC(20:5(5Z,8Z,10E,14Z,17Z)-OH(12)/2:0); PC(20:5(5Z,8Z,10E,14Z,17Z)-OH(12)/DiMe(11,3)); PC(20:5(5Z,8Z,10E,14Z,17Z)-OH(12)/DiMe(11,5)); PC(20:5(5Z,8Z,10E,14Z,17Z)-OH(12)/DiMe(13,5)); PC(20:5(5Z,8Z,10E,14Z,17Z)-OH(12)/DiMe(9,3)); PC(20:5(5Z,8Z,10E,14Z,17Z)-OH(12)/DiMe(9,5)); PC(20:5(5Z,8Z,10E,14Z,17Z)-OH(12)/P-16:0); PC(20:5(5Z,8Z,10E,14Z,17Z)-OH(12)/P-18:0); PC(20:5(5Z,8Z,10E,14Z,17Z)-OH(12)/P-18:1(11Z)); PC(20:5(5Z,8Z,10E,14Z,17Z)-OH(12)/P-18:1(9Z)); PC(20:5(5Z,8Z,11Z,14Z,16E)-OH(18)/14:0); PC(20:5(5Z,8Z,11Z,14Z,16E)-OH(18)/14:1(9Z)); PC(20:5(5Z,8Z,11Z,14Z,16E)-OH(18)/15:0); PC(20:5(5Z,8Z,11Z,14Z,16E)-OH(18)/16:0); PC(20:5(5Z,8Z,11Z,14Z,16E)-OH(18)/16:1(9Z)); PC(20:5(5Z,8Z,11Z,14Z,16E)-OH(18)/17:0); PC(20:5(5Z,8Z,11Z,14Z,16E)-OH(18)/18:0); PC(20:5(5Z,8Z,11Z,14Z,16E)-OH(18)/18:1(11Z)); PC(20:5(5Z,8Z,11Z,14Z,16E)-OH(18)/18:1(9Z)); PC(20:5(5Z,8Z,11Z,14Z,16E)-OH(18)/18:2(9Z,12Z)); PC(20:5(5Z,8Z,11Z,14Z,16E)-OH(18)/18:3(6Z,9Z,12Z)); PC(20:5(5Z,8Z,11Z,14Z,16E)-OH(18)/18:3(9Z,12Z,15Z)); PC(20:5(5Z,8Z,11Z,14Z,16E)-OH(18)/18:4(6Z,9Z,12Z,15Z)); PC(20:5(5Z,8Z,11Z,14Z,16E)-OH(18)/20:0); PC(20:5(5Z,8Z,11Z,14Z,16E)-OH(18)/20:1(11Z)); PC(20:5(5Z,8Z,11Z,14Z,16E)-OH(18)/20:2(11Z,14Z)); PC(20:5(5Z,8Z,11Z,14Z,16E)-OH(18)/20:3(5Z,8Z,11Z)); PC(20:5(5Z,8Z,11Z,14Z,16E)-OH(18)/20:3(8Z,11Z,14Z)); PC(20:5(5Z,8Z,11Z,14Z,16E)-OH(18)/20:4(5Z,8Z,11Z,14Z)); PC(20:5(5Z,8Z,11Z,14Z,16E)-OH(18)/20:4(8Z,11Z,14Z,17Z)); PC(20:5(5Z,8Z,11Z,14Z,16E)-OH(18)/20:5(5Z,8Z,11Z,14Z,17Z)); PC(20:5(5Z,8Z,11Z,14Z,16E)-OH(18)/22:0); PC(20:5(5Z,8Z,11Z,14Z,16E)-OH(18)/22:1(13Z)); PC(20:5(5Z,8Z,11Z,14Z,16E)-OH(18)/22:2(13Z,16Z)); PC(20:5(5Z,8Z,11Z,14Z,16E)-OH(18)/22:3(10Z,13Z,16Z)); PC(20:5(5Z,8Z,11Z,14Z,16E)-OH(18)/22:4(7Z,10Z,13Z,16Z)); PC(20:5(5Z,8Z,11Z,14Z,16E)-OH(18)/22:5(4Z,7Z,10Z,13Z,16Z)); PC(20:5(5Z,8Z,11Z,14Z,16E)-OH(18)/22:5(7Z,10Z,13Z,16Z,19Z)); PC(20:5(5Z,8Z,11Z,14Z,16E)-OH(18)/22:6(4Z,7Z,10Z,13Z,16Z,19Z)); PC(20:5(5Z,8Z,11Z,14Z,16E)-OH(18)/24:0); PC(20:5(5Z,8Z,11Z,14Z,16E)-OH(18)/24:1(15Z)); PC(20:5(5Z,8Z,11Z,14Z,16E)-OH(18)/2:0); PC(20:5(5Z,8Z,11Z,14Z,16E)-OH(18)/DiMe(11,3)); PC(20:5(5Z,8Z,11Z,14Z,16E)-OH(18)/DiMe(11,5)); PC(20:5(5Z,8Z,11Z,14Z,16E)-OH(18)/DiMe(13,5)); PC(20:5(5Z,8Z,11Z,14Z,16E)-OH(18)/DiMe(9,3)); PC(20:5(5Z,8Z,11Z,14Z,16E)-OH(18)/DiMe(9,5)); PC(20:5(5Z,8Z,11Z,14Z,16E)-OH(18)/P-16:0); PC(20:5(5Z,8Z,11Z,14Z,16E)-OH(18)/P-18:0); PC(20:5(5Z,8Z,11Z,14Z,16E)-OH(18)/P-18:1(11Z)); PC(20:5(5Z,8Z,11Z,14Z,16E)-OH(18)/P-18:1(9Z)); PC(20:5(5Z,8Z,11Z,14Z,16E)-OH(18R)/14:0); PC(20:5(5Z,8Z,11Z,14Z,16E)-OH(18R)/14:1(9Z)); PC(20:5(5Z,8Z,11Z,14Z,16E)-OH(18R)/15:0); PC(20:5(5Z,8Z,11Z,14Z,16E)-OH(18R)/16:0); PC(20:5(5Z,8Z,11Z,14Z,16E)-OH(18R)/16:1(9Z)); PC(20:5(5Z,8Z,11Z,14Z,16E)-OH(18R)/17:0); PC(20:5(5Z,8Z,11Z,14Z,16E)-OH(18R)/18:0); PC(20:5(5Z,8Z,11Z,14Z,16E)-OH(18R)/18:1(11Z)); PC(20:5(5Z,8Z,11Z,14Z,16E)-OH(18R)/18:1(9Z)); PC(20:5(5Z,8Z,11Z,14Z,16E)-OH(18R)/18:2(9Z,12Z)); PC(20:5(5Z,8Z,11Z,14Z,16E)-OH(18R)/18:3(6Z,9Z,12Z)); PC(20:5(5Z,8Z,11Z,14Z,16E)-OH(18R)/18:3(9Z,12Z,15Z)); PC(20:5(5Z,8Z,11Z,14Z,16E)-OH(18R)/18:4(6Z,9Z,12Z,15Z)); PC(20:5(5Z,8Z,11Z,14Z,16E)-OH(18R)/20:0); PC(20:5(5Z,8Z,11Z,14Z,16E)-OH(18R)/20:1(11Z)); PC(20:5(5Z,8Z,11Z,14Z,16E)-OH(18R)/20:2(11Z,14Z)); PC(20:5(5Z,8Z,11Z,14Z,16E)-OH(18R)/20:3(5Z,8Z,11Z)); PC(20:5(5Z,8Z,11Z,14Z,16E)-OH(18R)/20:3(8Z,11Z,14Z)); PC(20:5(5Z,8Z,11Z,14Z,16E)-OH(18R)/20:4(5Z,8Z,11Z,14Z)); PC(20:5(5Z,8Z,11Z,14Z,16E)-OH(18R)/20:4(8Z,11Z,14Z,17Z)); PC(20:5(5Z,8Z,11Z,14Z,16E)-OH(18R)/20:5(5Z,8Z,11Z,14Z,17Z)); PC(20:5(5Z,8Z,11Z,14Z,16E)-OH(18R)/22:0); PC(20:5(5Z,8Z,11Z,14Z,16E)-OH(18R)/22:1(13Z)); PC(20:5(5Z,8Z,11Z,14Z,16E)-OH(18R)/22:2(13Z,16Z)); PC(20:5(5Z,8Z,11Z,14Z,16E)-OH(18R)/22:3(10Z,13Z,16Z)); PC(20:5(5Z,8Z,11Z,14Z,16E)-OH(18R)/22:4(7Z,10Z,13Z,16Z)); PC(20:5(5Z,8Z,11Z,14Z,16E)-OH(18R)/22:5(4Z,7Z,10Z,13Z,16Z)); PC(20:5(5Z,8Z,11Z,14Z,16E)-OH(18R)/22:5(7Z,10Z,13Z,16Z,19Z)); PC(20:5(5Z,8Z,11Z,14Z,16E)-OH(18R)/22:6(4Z,7Z,10Z,13Z,16Z,19Z)); PC(20:5(5Z,8Z,11Z,14Z,16E)-OH(18R)/24:0); PC(20:5(5Z,8Z,11Z,14Z,16E)-OH(18R)/24:1(15Z)); PC(20:5(5Z,8Z,11Z,14Z,16E)-OH(18R)/2:0); PC(20:5(5Z,8Z,11Z,14Z,16E)-OH(18R)/DiMe(11,3)); PC(20:5(5Z,8Z,11Z,14Z,16E)-OH(18R)/DiMe(11,5)); PC(20:5(5Z,8Z,11Z,14Z,16E)-OH(18R)/DiMe(13,5)); PC(20:5(5Z,8Z,11Z,14Z,16E)-OH(18R)/DiMe(9,3)); PC(20:5(5Z,8Z,11Z,14Z,16E)-OH(18R)/DiMe(9,5)); PC(20:5(5Z,8Z,11Z,14Z,16E)-OH(18R)/P-16:0); PC(20:5(5Z,8Z,11Z,14Z,16E)-OH(18R)/P-18:0); PC(20:5(5Z,8Z,11Z,14Z,16E)-OH(18R)/P-18:1(11Z)); PC(20:5(5Z,8Z,11Z,14Z,16E)-OH(18R)/P-18:1(9Z)); PC(20:5(5Z,8Z,11Z,14Z,17Z)/18:1(12Z)-2OH(9,10)); PC(20:5(5Z,8Z,11Z,14Z,17Z)/18:1(12Z)-O(9S,10R)); PC(20:5(5Z,8Z,11Z,14Z,17Z)/18:1(9Z)-O(12,13)); PC(20:5(5Z,8Z,11Z,14Z,17Z)/18:2(10E,12Z)+=O(9)); PC(20:5(5Z,8Z,11Z,14Z,17Z)/18:2(9Z,11E)+=O(13)); PC(20:5(5Z,8Z,11Z,14Z,17Z)/18:3(10,12,15)-OH(9)); PC(20:5(5Z,8Z,11Z,14Z,17Z)/18:3(9,11,15)-OH(13)); PC(20:5(5Z,8Z,11Z,14Z,17Z)/20:3(5Z,11Z,14Z)-O(8,9)); PC(20:5(5Z,8Z,11Z,14Z,17Z)/20:3(5Z,8Z,11Z)-O(14R,15S)); PC(20:5(5Z,8Z,11Z,14Z,17Z)/20:3(5Z,8Z,14Z)-O(11S,12R)); PC(20:5(5Z,8Z,11Z,14Z,17Z)/20:3(6,8,11)-OH(5)); PC(20:5(5Z,8Z,11Z,14Z,17Z)/20:3(8Z,11Z,14Z)-2OH(5,6)); PC(20:5(5Z,8Z,11Z,14Z,17Z)/20:3(8Z,11Z,14Z)-O(5,6)); PC(20:5(5Z,8Z,11Z,14Z,17Z)/20:4(5E,8Z,12Z,14Z)-OH(11R)); PC(20:5(5Z,8Z,11Z,14Z,17Z)/20:4(5Z,7E,11Z,14Z)-OH(9)); PC(20:5(5Z,8Z,11Z,14Z,17Z)/20:4(5Z,8Z,10E,14Z)-OH(12S)); PC(20:5(5Z,8Z,11Z,14Z,17Z)/20:4(5Z,8Z,11Z,13E)+=O(15)); PC(20:5(5Z,8Z,11Z,14Z,17Z)/20:4(5Z,8Z,11Z,13E)-OH(15S)); PC(20:5(5Z,8Z,11Z,14Z,17Z)/20:4(5Z,8Z,11Z,14Z)-OH(16R)); PC(20:5(5Z,8Z,11Z,14Z,17Z)/20:4(5Z,8Z,11Z,14Z)-OH(17)); PC(20:5(5Z,8Z,11Z,14Z,17Z)/20:4(5Z,8Z,11Z,14Z)-OH(18R)); PC(20:5(5Z,8Z,11Z,14Z,17Z)/20:4(5Z,8Z,11Z,14Z)-OH(19S)); PC(20:5(5Z,8Z,11Z,14Z,17Z)/20:4(5Z,8Z,11Z,14Z)-OH(20)); PC(20:5(5Z,8Z,11Z,14Z,17Z)/20:4(6E,8Z,11Z,13E)-2OH(5S,15S)); PC(20:5(5Z,8Z,11Z,14Z,17Z)/20:4(6E,8Z,11Z,14Z)+=O(5)); PC(20:5(5Z,8Z,11Z,14Z,17Z)/20:4(6E,8Z,11Z,14Z)-OH(5S)); PC(20:5(5Z,8Z,11Z,14Z,17Z)/20:4(6Z,8E,10E,14Z)-2OH(5S,12R)); PC(20:5(5Z,8Z,11Z,14Z,17Z)/20:4(7E,9E,11Z,13E)-3OH(5S,6R,15S)); PC(20:5(5Z,8Z,11Z,14Z,17Z)/20:4(8Z,11Z,14Z,17Z)-2OH(5S,6R)); PC(20:5(5Z,8Z,11Z,14Z,17Z)/20:5(5Z,8Z,10E,14Z,17Z)-OH(12)); PC(20:5(5Z,8Z,11Z,14Z,17Z)/20:5(5Z,8Z,11Z,14Z,16E)-OH(18)); PC(20:5(5Z,8Z,11Z,14Z,17Z)/20:5(5Z,8Z,11Z,14Z,16E)-OH(18R)); PC(20:5(5Z,8Z,11Z,14Z,17Z)/20:5(6E,8Z,11Z,14Z,17Z)-OH(5)); PC(20:5(5Z,8Z,11Z,14Z,17Z)/20:5(7Z,9Z,11E,13E,17Z)-3OH(5,6,15)); PC(20:5(5Z,8Z,11Z,14Z,17Z)/22:5(4Z,7Z,10Z,13Z,19Z)-O(16,17)); PC(20:5(5Z,8Z,11Z,14Z,17Z)/22:6(4Z,7Z,10Z,12E,16Z,19Z)-OH(14)); PC(20:5(5Z,8Z,11Z,14Z,17Z)/22:6(4Z,7Z,10Z,13E,15E,19Z)-OH(17)); PC(20:5(5Z,8Z,11Z,14Z,17Z)/22:6(4Z,7Z,11E,13Z,15E,19Z)-2OH(10S,17)); PC(20:5(5Z,8Z,11Z,14Z,17Z)/22:6(4Z,8Z,10Z,13Z,16Z,19Z)-OH(7)); PC(20:5(5Z,8Z,11Z,14Z,17Z)/22:6(5Z,7Z,10Z,13Z,16Z,19Z)-OH(4)); PC(20:5(5Z,8Z,11Z,14Z,17Z)/22:6(5Z,8E,10Z,13Z,15E,19Z)-2OH(7S, 17S)); PC(20:5(5Z,8Z,11Z,14Z,17Z)/5-iso PGF2VI); PC(20:5(5Z,8Z,11Z,14Z,17Z)/6 keto-PGF1alpha); PC(20:5(5Z,8Z,11Z,14Z,17Z)/LTE4); PC(20:5(5Z,8Z,11Z,14Z,17Z)/PGD1); PC(20:5(5Z,8Z,11Z,14Z,17Z)/PGD2); PC(20:5(5Z,8Z,11Z,14Z,17Z)/PGE1); PC(20:5(5Z,8Z,11Z,14Z,17Z)/PGE2); PC(20:5(5Z,8Z,11Z,14Z,17Z)/PGF1alpha); PC(20:5(5Z,8Z,11Z,14Z,17Z)/PGF2alpha); PC(20:5(5Z,8Z,11Z,14Z,17Z)/PGJ2); PC(20:5(5Z,8Z,11Z,14Z,17Z)/TXB2); PC(20:5(6E,8Z,11Z,14Z,17Z)-OH(5)/14:0); PC(20:5(6E,8Z,11Z,14Z,17Z)-OH(5)/14:1(9Z)); PC(20:5(6E,8Z,11Z,14Z,17Z)-OH(5)/15:0); PC(20:5(6E,8Z,11Z,14Z,17Z)-OH(5)/16:0); PC(20:5(6E,8Z,11Z,14Z,17Z)-OH(5)/16:1(9Z)); PC(20:5(6E,8Z,11Z,14Z,17Z)-OH(5)/17:0); PC(20:5(6E,8Z,11Z,14Z,17Z)-OH(5)/18:0); PC(20:5(6E,8Z,11Z,14Z,17Z)-OH(5)/18:1(11Z)); PC(20:5(6E,8Z,11Z,14Z,17Z)-OH(5)/18:1(9Z)); PC(20:5(6E,8Z,11Z,14Z,17Z)-OH(5)/18:2(9Z,12Z)); PC(20:5(6E,8Z,11Z,14Z,17Z)-OH(5)/18:3(6Z,9Z,12Z)); PC(20:5(6E,8Z,11Z,14Z,17Z)-OH(5)/18:3(9Z,12Z,15Z)); PC(20:5(6E,8Z,11Z,14Z,17Z)-OH(5)/18:4(6Z,9Z,12Z,15Z)); PC(20:5(6E,8Z,11Z,14Z,17Z)-OH(5)/20:0); PC(20:5(6E,8Z,11Z,14Z,17Z)-OH(5)/20:1(11Z)); PC(20:5(6E,8Z,11Z,14Z,17Z)-OH(5)/20:2(11Z,14Z)); PC(20:5(6E,8Z,11Z,14Z,17Z)-OH(5)/20:3(5Z,8Z,11Z)); PC(20:5(6E,8Z,11Z,14Z,17Z)-OH(5)/20:3(8Z,11Z,14Z)); PC(20:5(6E,8Z,11Z,14Z,17Z)-OH(5)/20:4(5Z,8Z,11Z,14Z)); PC(20:5(6E,8Z,11Z,14Z,17Z)-OH(5)/20:4(8Z,11Z,14Z,17Z)); PC(20:5(6E,8Z,11Z,14Z,17Z)-OH(5)/20:5(5Z,8Z,11Z,14Z,17Z)); PC(20:5(6E,8Z,11Z,14Z,17Z)-OH(5)/22:0); PC(20:5(6E,8Z,11Z,14Z,17Z)-OH(5)/22:1(13Z)); PC(20:5(6E,8Z,11Z,14Z,17Z)-OH(5)/22:2(13Z,16Z)); PC(20:5(6E,8Z,11Z,14Z,17Z)-OH(5)/22:3(10Z,13Z,16Z)); PC(20:5(6E,8Z,11Z,14Z,17Z)-OH(5)/22:4(7Z,10Z,13Z,16Z)); PC(20:5(6E,8Z,11Z,14Z,17Z)-OH(5)/22:5(4Z,7Z,10Z,13Z,16Z)); PC(20:5(6E,8Z,11Z,14Z,17Z)-OH(5)/22:5(7Z,10Z,13Z,16Z,19Z)); PC(20:5(6E,8Z,11Z,14Z,17Z)-OH(5)/22:6(4Z,7Z,10Z,13Z,16Z,19Z)); PC(20:5(6E,8Z,11Z,14Z,17Z)-OH(5)/24:0); PC(20:5(6E,8Z,11Z,14Z,17Z)-OH(5)/24:1(15Z)); PC(20:5(6E,8Z,11Z,14Z,17Z)-OH(5)/2:0); PC(20:5(6E,8Z,11Z,14Z,17Z)-OH(5)/DiMe(11,3)); PC(20:5(6E,8Z,11Z,14Z,17Z)-OH(5)/DiMe(11,5)); PC(20:5(6E,8Z,11Z,14Z,17Z)-OH(5)/DiMe(13,5)); PC(20:5(6E,8Z,11Z,14Z,17Z)-OH(5)/DiMe(9,3)); PC(20:5(6E,8Z,11Z,14Z,17Z)-OH(5)/DiMe(9,5)); PC(20:5(6E,8Z,11Z,14Z,17Z)-OH(5)/P-16:0); PC(20:5(6E,8Z,11Z,14Z,17Z)-OH(5)/P-18:0); PC(20:5(6E,8Z,11Z,14Z,17Z)-OH(5)/P-18:1(11Z)); PC(20:5(6E,8Z,11Z,14Z,17Z)-OH(5)/P-18:1(9Z)); PC(20:5(7Z,9Z,11E,13E,17Z)-3OH(5,6,15)/14:0); PC(20:5(7Z,9Z,11E,13E,17Z)-3OH(5,6,15)/14:1(9Z)); PC(20:5(7Z,9Z,11E,13E,17Z)-3OH(5,6,15)/15:0); PC(20:5(7Z,9Z,11E,13E,17Z)-3OH(5,6,15)/16:0); PC(20:5(7Z,9Z,11E,13E,17Z)-3OH(5,6,15)/16:1(9Z)); PC(20:5(7Z,9Z,11E,13E,17Z)-3OH(5,6,15)/17:0); PC(20:5(7Z,9Z,11E,13E,17Z)-3OH(5,6,15)/18:0); PC(20:5(7Z,9Z,11E,13E,17Z)-3OH(5,6,15)/18:1(11Z)); PC(20:5(7Z,9Z,11E,13E,17Z)-3OH(5,6,15)/18:1(9Z)); PC(20:5(7Z,9Z,11E,13E,17Z)-3OH(5,6,15)/18:2(9Z,12Z)); PC(20:5(7Z,9Z,11E,13E,17Z)-3OH(5,6,15)/18:3(6Z,9Z,12Z)); PC(20:5(7Z,9Z,11E,13E,17Z)-3OH(5,6,15)/18:3(9Z,12Z,15Z)); PC(20:5(7Z,9Z,11E,13E,17Z)-3OH(5,6,15)/18:4(6Z,9Z,12Z,15Z)); PC(20:5(7Z,9Z,11E,13E,17Z)-3OH(5,6,15)/20:0); PC(20:5(7Z,9Z,11E,13E,17Z)-3OH(5,6,15)/20:1(11Z)); PC(20:5(7Z,9Z,11E,13E,17Z)-3OH(5,6,15)/20:2(11Z,14Z)); PC(20:5(7Z,9Z,11E,13E,17Z)-3OH(5,6,15)/20:3(5Z,8Z,11Z)); PC(20:5(7Z,9Z,11E,13E,17Z)-3OH(5,6,15)/20:3(8Z,11Z,14Z)); PC(20:5(7Z,9Z,11E,13E,17Z)-3OH(5,6,15)/20:4(5Z,8Z,11Z,14Z)); PC(20:5(7Z,9Z,11E,13E,17Z)-3OH(5,6,15)/20:4(8Z,11Z,14Z,17Z)); PC(20:5(7Z,9Z,11E,13E,17Z)-3OH(5,6,15)/20:5(5Z,8Z,11Z,14Z,17Z)); PC(20:5(7Z,9Z,11E,13E,17Z)-3OH(5,6,15)/22:0); PC(20:5(7Z,9Z,11E,13E,17Z)-3OH(5,6,15)/22:1(13Z)); PC(20:5(7Z,9Z,11E,13E,17Z)-3OH(5,6,15)/22:2(13Z,16Z)); PC(20:5(7Z,9Z,11E,13E,17Z)-3OH(5,6,15)/22:3(10Z,13Z,16Z)); PC(20:5(7Z,9Z,11E,13E,17Z)-3OH(5,6,15)/22:4(7Z,10Z,13Z,16Z)); PC(20:5(7Z,9Z,11E,13E,17Z)-3OH(5,6,15)/22:5(4Z,7Z,10Z,13Z,16Z)); PC(20:5(7Z,9Z,11E,13E,17Z)-3OH(5,6,15)/22:5(7Z,10Z,13Z,16Z,19Z)); PC(20:5(7Z,9Z,11E,13E,17Z)-3OH(5,6,15)/22:6(4Z,7Z,10Z,13Z,16Z,19Z)); PC(20:5(7Z,9Z,11E,13E,17Z)-3OH(5,6,15)/24:0); PC(20:5(7Z,9Z,11E,13E,17Z)-3OH(5,6,15)/24:1(15Z)); PC(20:5(7Z,9Z,11E,13E,17Z)-3OH(5,6,15)/2:0); PC(20:5(7Z,9Z,11E,13E,17Z)-3OH(5,6,15)/DiMe(11,3)); PC(20:5(7Z,9Z,11E,13E,17Z)-3OH(5,6,15)/DiMe(11,5)); PC(20:5(7Z,9Z,11E,13E,17Z)-3OH(5,6,15)/DiMe(13,5)); PC(20:5(7Z,9Z,11E,13E,17Z)-3OH(5,6,15)/DiMe(9,3)); PC(20:5(7Z,9Z,11E,13E,17Z)-3OH(5,6,15)/DiMe(9,5)); PC(20:5(7Z,9Z,11E,13E,17Z)-3OH(5,6,15)/P-16:0); PC(20:5(7Z,9Z,11E,13E,17Z)-3OH(5,6,15)/P-18:0); PC(20:5(7Z,9Z,11E,13E,17Z)-3OH(5,6,15)/P-18:1(11Z)); PC(20:5(7Z,9Z,11E,13E,17Z)-3OH(5,6,15)/P-18:1(9Z)); PC(22:0/18:1(12Z)-2OH(9,10)); PC(22:0/18:1(12Z)-O(9S,10R)); PC(22:0/18:1(9Z)-O(12,13)); PC(22:0/18:2(10E,12Z)+=O(9)); PC(22:0/18:2(9Z,11E)+=O(13)); PC(22:0/18:3(10,12,15)-OH(9)); PC(22:0/18:3(9,11,15)-OH(13)); PC(22:0/20:3(5Z,11Z,14Z)-O(8,9)); PC(22:0/20:3(5Z,8Z,11Z)-O(14R,15S)); PC(22:0/20:3(5Z,8Z,14Z)-O(11S,12R)); PC(22:0/20:3(6,8,11)-OH(5)); PC(22:0/20:3(8Z,11Z,14Z)-2OH(5,6)); PC(22:0/20:3(8Z,11Z,14Z)-O(5,6)); PC(22:0/20:4(5E,8Z,12Z,14Z)-OH(11R)); PC(22:0/20:4(5Z,7E,11Z,14Z)-OH(9)); PC(22:0/20:4(5Z,8Z,10E,14Z)-OH(12S)); PC(22:0/20:4(5Z,8Z,11Z,13E)+=O(15)); PC(22:0/20:4(5Z,8Z,11Z,13E)-OH(15S)); PC(22:0/20:4(5Z,8Z,11Z,14Z)-OH(16R)); PC(22:0/20:4(5Z,8Z,11Z,14Z)-OH(17)); PC(22:0/20:4(5Z,8Z,11Z,14Z)-OH(18R)); PC(22:0/20:4(5Z,8Z,11Z,14Z)-OH(19S)); PC(22:0/20:4(5Z,8Z,11Z,14Z)-OH(20)); PC(22:0/20:4(6E,8Z,11Z,13E)-2OH(5S,15S)); PC(22:0/20:4(6E,8Z,11Z,14Z)+=O(5)); PC(22:0/20:4(6E,8Z,11Z,14Z)-OH(5S)); PC(22:0/20:4(6Z,8E,10E,14Z)-2OH(5S,12R)); PC(22:0/20:4(7E,9E,11Z,13E)-3OH(5S,6R,15S)); PC(22:0/20:4(8Z,11Z,14Z,17Z)-2OH(5S,6R)); PC(22:0/20:5(5Z,8Z,10E,14Z,17Z)-OH(12)); PC(22:0/20:5(5Z,8Z,11Z,14Z,16E)-OH(18)); PC(22:0/20:5(5Z,8Z,11Z,14Z,16E)-OH(18R)); PC(22:0/20:5(6E,8Z,11Z,14Z,17Z)-OH(5)); PC(22:0/20:5(7Z,9Z,11E,13E,17Z)-3OH(5,6,15)); PC(22:0/22:5(4Z,7Z,10Z,13Z,19Z)-O(16,17)); PC(22:0/22:6(4Z,7Z,10Z,12E,16Z,19Z)-OH(14)); PC(22:0/22:6(4Z,7Z,10Z,13E,15E,19Z)-OH(17)); PC(22:0/22:6(4Z,7Z,11E,13Z,15E,19Z)-2OH(10S,17)); PC(22:0/22:6(4Z,8Z,10Z,13Z,16Z,19Z)-OH(7)); PC(22:0/22:6(5Z,7Z,10Z,13Z,16Z,19Z)-OH(4)); PC(22:0/22:6(5Z,8E,10Z,13Z,15E,19Z)-2OH(7S, 17S)); PC(22:0/5-iso PGF2VI); PC(22:0/6 keto-PGF1alpha); PC(22:0/LTE4); PC(22:0/PGD1); PC(22:0/PGD2); PC(22:0/PGE1); PC(22:0/PGE2); PC(22:0/PGF1alpha); PC(22:0/PGF2alpha); PC(22:0/PGJ2); PC(22:0/TXB2); PC(22:1(13Z)/18:1(12Z)-2OH(9,10)); PC(22:1(13Z)/18:1(12Z)-O(9S,10R)); PC(22:1(13Z)/18:1(9Z)-O(12,13)); PC(22:1(13Z)/18:2(10E,12Z)+=O(9)); PC(22:1(13Z)/18:2(9Z,11E)+=O(13)); PC(22:1(13Z)/18:3(10,12,15)-OH(9)); PC(22:1(13Z)/18:3(9,11,15)-OH(13)); PC(22:1(13Z)/20:3(5Z,11Z,14Z)-O(8,9)); PC(22:1(13Z)/20:3(5Z,8Z,11Z)-O(14R,15S)); PC(22:1(13Z)/20:3(5Z,8Z,14Z)-O(11S,12R)); PC(22:1(13Z)/20:3(6,8,11)-OH(5)); PC(22:1(13Z)/20:3(8Z,11Z,14Z)-2OH(5,6)); PC(22:1(13Z)/20:3(8Z,11Z,14Z)-O(5,6)); PC(22:1(13Z)/20:4(5E,8Z,12Z,14Z)-OH(11R)); PC(22:1(13Z)/20:4(5Z,7E,11Z,14Z)-OH(9)); PC(22:1(13Z)/20:4(5Z,8Z,10E,14Z)-OH(12S)); PC(22:1(13Z)/20:4(5Z,8Z,11Z,13E)+=O(15)); PC(22:1(13Z)/20:4(5Z,8Z,11Z,13E)-OH(15S)); PC(22:1(13Z)/20:4(5Z,8Z,11Z,14Z)-OH(16R)); PC(22:1(13Z)/20:4(5Z,8Z,11Z,14Z)-OH(17)); PC(22:1(13Z)/20:4(5Z,8Z,11Z,14Z)-OH(18R)); PC(22:1(13Z)/20:4(5Z,8Z,11Z,14Z)-OH(19S)); PC(22:1(13Z)/20:4(5Z,8Z,11Z,14Z)-OH(20)); PC(22:1(13Z)/20:4(6E,8Z,11Z,13E)-2OH(5S,15S)); PC(22:1(13Z)/20:4(6E,8Z,11Z,14Z)+=O(5)); PC(22:1(13Z)/20:4(6E,8Z,11Z,14Z)-OH(5S)); PC(22:1(13Z)/20:4(6Z,8E,10E,14Z)-2OH(5S,12R)); PC(22:1(13Z)/20:4(7E,9E,11Z,13E)-3OH(5S,6R,15S)); PC(22:1(13Z)/20:4(8Z,11Z,14Z,17Z)-2OH(5S,6R)); PC(22:1(13Z)/20:5(5Z,8Z,10E,14Z,17Z)-OH(12)); PC(22:1(13Z)/20:5(5Z,8Z,11Z,14Z,16E)-OH(18)); PC(22:1(13Z)/20:5(5Z,8Z,11Z,14Z,16E)-OH(18R)); PC(22:1(13Z)/20:5(6E,8Z,11Z,14Z,17Z)-OH(5)); PC(22:1(13Z)/20:5(7Z,9Z,11E,13E,17Z)-3OH(5,6,15)); PC(22:1(13Z)/22:5(4Z,7Z,10Z,13Z,19Z)-O(16,17)); PC(22:1(13Z)/22:6(4Z,7Z,10Z,12E,16Z,19Z)-OH(14)); PC(22:1(13Z)/22:6(4Z,7Z,10Z,13E,15E,19Z)-OH(17)); PC(22:1(13Z)/22:6(4Z,7Z,11E,13Z,15E,19Z)-2OH(10S,17)); PC(22:1(13Z)/22:6(4Z,8Z,10Z,13Z,16Z,19Z)-OH(7)); PC(22:1(13Z)/22:6(5Z,7Z,10Z,13Z,16Z,19Z)-OH(4)); PC(22:1(13Z)/22:6(5Z,8E,10Z,13Z,15E,19Z)-2OH(7S, 17S)); PC(22:1(13Z)/5-iso PGF2VI); PC(22:1(13Z)/6 keto-PGF1alpha); PC(22:1(13Z)/LTE4); PC(22:1(13Z)/PGD1); PC(22:1(13Z)/PGD2); PC(22:1(13Z)/PGE1); PC(22:1(13Z)/PGE2); PC(22:1(13Z)/PGF1alpha); PC(22:1(13Z)/PGF2alpha); PC(22:1(13Z)/PGJ2); PC(22:1(13Z)/TXB2); PC(22:2(13Z,16Z)/18:1(12Z)-2OH(9,10)); PC(22:2(13Z,16Z)/18:1(12Z)-O(9S,10R)); PC(22:2(13Z,16Z)/18:1(9Z)-O(12,13)); PC(22:2(13Z,16Z)/18:2(10E,12Z)+=O(9)); PC(22:2(13Z,16Z)/18:2(9Z,11E)+=O(13)); PC(22:2(13Z,16Z)/18:3(10,12,15)-OH(9)); PC(22:2(13Z,16Z)/18:3(9,11,15)-OH(13)); PC(22:2(13Z,16Z)/20:3(5Z,11Z,14Z)-O(8,9)); PC(22:2(13Z,16Z)/20:3(5Z,8Z,11Z)-O(14R,15S)); PC(22:2(13Z,16Z)/20:3(5Z,8Z,14Z)-O(11S,12R)); PC(22:2(13Z,16Z)/20:3(6,8,11)-OH(5)); PC(22:2(13Z,16Z)/20:3(8Z,11Z,14Z)-2OH(5,6)); PC(22:2(13Z,16Z)/20:3(8Z,11Z,14Z)-O(5,6)); PC(22:2(13Z,16Z)/20:4(5E,8Z,12Z,14Z)-OH(11R)); PC(22:2(13Z,16Z)/20:4(5Z,7E,11Z,14Z)-OH(9)); PC(22:2(13Z,16Z)/20:4(5Z,8Z,10E,14Z)-OH(12S)); PC(22:2(13Z,16Z)/20:4(5Z,8Z,11Z,13E)+=O(15)); PC(22:2(13Z,16Z)/20:4(5Z,8Z,11Z,13E)-OH(15S)); PC(22:2(13Z,16Z)/20:4(5Z,8Z,11Z,14Z)-OH(16R)); PC(22:2(13Z,16Z)/20:4(5Z,8Z,11Z,14Z)-OH(17)); PC(22:2(13Z,16Z)/20:4(5Z,8Z,11Z,14Z)-OH(18R)); PC(22:2(13Z,16Z)/20:4(5Z,8Z,11Z,14Z)-OH(19S)); PC(22:2(13Z,16Z)/20:4(5Z,8Z,11Z,14Z)-OH(20)); PC(22:2(13Z,16Z)/20:4(6E,8Z,11Z,13E)-2OH(5S,15S)); PC(22:2(13Z,16Z)/20:4(6E,8Z,11Z,14Z)+=O(5)); PC(22:2(13Z,16Z)/20:4(6E,8Z,11Z,14Z)-OH(5S)); PC(22:2(13Z,16Z)/20:4(6Z,8E,10E,14Z)-2OH(5S,12R)); PC(22:2(13Z,16Z)/20:4(7E,9E,11Z,13E)-3OH(5S,6R,15S)); PC(22:2(13Z,16Z)/20:4(8Z,11Z,14Z,17Z)-2OH(5S,6R)); PC(22:2(13Z,16Z)/20:5(5Z,8Z,10E,14Z,17Z)-OH(12)); PC(22:2(13Z,16Z)/20:5(5Z,8Z,11Z,14Z,16E)-OH(18)); PC(22:2(13Z,16Z)/20:5(5Z,8Z,11Z,14Z,16E)-OH(18R)); PC(22:2(13Z,16Z)/20:5(6E,8Z,11Z,14Z,17Z)-OH(5)); PC(22:2(13Z,16Z)/20:5(7Z,9Z,11E,13E,17Z)-3OH(5,6,15)); PC(22:2(13Z,16Z)/22:5(4Z,7Z,10Z,13Z,19Z)-O(16,17)); PC(22:2(13Z,16Z)/22:6(4Z,7Z,10Z,12E,16Z,19Z)-OH(14)); PC(22:2(13Z,16Z)/22:6(4Z,7Z,10Z,13E,15E,19Z)-OH(17)); PC(22:2(13Z,16Z)/22:6(4Z,7Z,11E,13Z,15E,19Z)-2OH(10S,17)); PC(22:2(13Z,16Z)/22:6(4Z,8Z,10Z,13Z,16Z,19Z)-OH(7)); PC(22:2(13Z,16Z)/22:6(5Z,7Z,10Z,13Z,16Z,19Z)-OH(4)); PC(22:2(13Z,16Z)/22:6(5Z,8E,10Z,13Z,15E,19Z)-2OH(7S, 17S)); PC(22:2(13Z,16Z)/5-iso PGF2VI); PC(22:2(13Z,16Z)/6 keto-PGF1alpha); PC(22:2(13Z,16Z)/LTE4); PC(22:2(13Z,16Z)/PGD1); PC(22:2(13Z,16Z)/PGD2); PC(22:2(13Z,16Z)/PGE1); PC(22:2(13Z,16Z)/PGE2); PC(22:2(13Z,16Z)/PGF1alpha); PC(22:2(13Z,16Z)/PGF2alpha); PC(22:2(13Z,16Z)/PGJ2); PC(22:2(13Z,16Z)/TXB2); PC(22:3(10Z,13Z,16Z)/18:1(12Z)-2OH(9,10)); PC(22:3(10Z,13Z,16Z)/18:1(12Z)-O(9S,10R)); PC(22:3(10Z,13Z,16Z)/18:1(9Z)-O(12,13)); PC(22:3(10Z,13Z,16Z)/18:2(10E,12Z)+=O(9)); PC(22:3(10Z,13Z,16Z)/18:2(9Z,11E)+=O(13)); PC(22:3(10Z,13Z,16Z)/18:3(10,12,15)-OH(9)); PC(22:3(10Z,13Z,16Z)/18:3(9,11,15)-OH(13)); PC(22:3(10Z,13Z,16Z)/20:3(5Z,11Z,14Z)-O(8,9)); PC(22:3(10Z,13Z,16Z)/20:3(5Z,8Z,11Z)-O(14R,15S)); PC(22:3(10Z,13Z,16Z)/20:3(5Z,8Z,14Z)-O(11S,12R)); PC(22:3(10Z,13Z,16Z)/20:3(6,8,11)-OH(5)); PC(22:3(10Z,13Z,16Z)/20:3(8Z,11Z,14Z)-2OH(5,6)); PC(22:3(10Z,13Z,16Z)/20:3(8Z,11Z,14Z)-O(5,6)); PC(22:3(10Z,13Z,16Z)/20:4(5E,8Z,12Z,14Z)-OH(11R)); PC(22:3(10Z,13Z,16Z)/20:4(5Z,7E,11Z,14Z)-OH(9)); PC(22:3(10Z,13Z,16Z)/20:4(5Z,8Z,10E,14Z)-OH(12S)); PC(22:3(10Z,13Z,16Z)/20:4(5Z,8Z,11Z,13E)+=O(15)); PC(22:3(10Z,13Z,16Z)/20:4(5Z,8Z,11Z,13E)-OH(15S)); PC(22:3(10Z,13Z,16Z)/20:4(5Z,8Z,11Z,14Z)-OH(16R)); PC(22:3(10Z,13Z,16Z)/20:4(5Z,8Z,11Z,14Z)-OH(17)); PC(22:3(10Z,13Z,16Z)/20:4(5Z,8Z,11Z,14Z)-OH(18R)); PC(22:3(10Z,13Z,16Z)/20:4(5Z,8Z,11Z,14Z)-OH(19S)); PC(22:3(10Z,13Z,16Z)/20:4(5Z,8Z,11Z,14Z)-OH(20)); PC(22:3(10Z,13Z,16Z)/20:4(6E,8Z,11Z,13E)-2OH(5S,15S)); PC(22:3(10Z,13Z,16Z)/20:4(6E,8Z,11Z,14Z)+=O(5)); PC(22:3(10Z,13Z,16Z)/20:4(6E,8Z,11Z,14Z)-OH(5S)); PC(22:3(10Z,13Z,16Z)/20:4(6Z,8E,10E,14Z)-2OH(5S,12R)); PC(22:3(10Z,13Z,16Z)/20:4(7E,9E,11Z,13E)-3OH(5S,6R,15S)); PC(22:3(10Z,13Z,16Z)/20:4(8Z,11Z,14Z,17Z)-2OH(5S,6R)); PC(22:3(10Z,13Z,16Z)/20:5(5Z,8Z,10E,14Z,17Z)-OH(12)); PC(22:3(10Z,13Z,16Z)/20:5(5Z,8Z,11Z,14Z,16E)-OH(18)); PC(22:3(10Z,13Z,16Z)/20:5(5Z,8Z,11Z,14Z,16E)-OH(18R)); PC(22:3(10Z,13Z,16Z)/20:5(6E,8Z,11Z,14Z,17Z)-OH(5)); PC(22:3(10Z,13Z,16Z)/20:5(7Z,9Z,11E,13E,17Z)-3OH(5,6,15)); PC(22:3(10Z,13Z,16Z)/22:5(4Z,7Z,10Z,13Z,19Z)-O(16,17)); PC(22:3(10Z,13Z,16Z)/22:6(4Z,7Z,10Z,12E,16Z,19Z)-OH(14)); PC(22:3(10Z,13Z,16Z)/22:6(4Z,7Z,10Z,13E,15E,19Z)-OH(17)); PC(22:3(10Z,13Z,16Z)/22:6(4Z,7Z,11E,13Z,15E,19Z)-2OH(10S,17)); PC(22:3(10Z,13Z,16Z)/22:6(4Z,8Z,10Z,13Z,16Z,19Z)-OH(7)); PC(22:3(10Z,13Z,16Z)/22:6(5Z,7Z,10Z,13Z,16Z,19Z)-OH(4)); PC(22:3(10Z,13Z,16Z)/22:6(5Z,8E,10Z,13Z,15E,19Z)-2OH(7S, 17S)); PC(22:3(10Z,13Z,16Z)/5-iso PGF2VI); PC(22:3(10Z,13Z,16Z)/6 keto-PGF1alpha); PC(22:3(10Z,13Z,16Z)/LTE4); PC(22:3(10Z,13Z,16Z)/PGD1); PC(22:3(10Z,13Z,16Z)/PGD2); PC(22:3(10Z,13Z,16Z)/PGE1); PC(22:3(10Z,13Z,16Z)/PGE2); PC(22:3(10Z,13Z,16Z)/PGF1alpha); PC(22:3(10Z,13Z,16Z)/PGF2alpha); PC(22:3(10Z,13Z,16Z)/PGJ2); PC(22:3(10Z,13Z,16Z)/TXB2); PC(22:4(7Z,10Z,13Z,16Z)/18:1(12Z)-2OH(9,10)); PC(22:4(7Z,10Z,13Z,16Z)/18:1(12Z)-O(9S,10R)); PC(22:4(7Z,10Z,13Z,16Z)/18:1(9Z)-O(12,13)); PC(22:4(7Z,10Z,13Z,16Z)/18:2(10E,12Z)+=O(9)); PC(22:4(7Z,10Z,13Z,16Z)/18:2(9Z,11E)+=O(13)); PC(22:4(7Z,10Z,13Z,16Z)/18:3(10,12,15)-OH(9)); PC(22:4(7Z,10Z,13Z,16Z)/18:3(9,11,15)-OH(13)); PC(22:4(7Z,10Z,13Z,16Z)/20:3(5Z,11Z,14Z)-O(8,9)); PC(22:4(7Z,10Z,13Z,16Z)/20:3(5Z,8Z,11Z)-O(14R,15S)); PC(22:4(7Z,10Z,13Z,16Z)/20:3(5Z,8Z,14Z)-O(11S,12R)); PC(22:4(7Z,10Z,13Z,16Z)/20:3(6,8,11)-OH(5)); PC(22:4(7Z,10Z,13Z,16Z)/20:3(8Z,11Z,14Z)-2OH(5,6)); PC(22:4(7Z,10Z,13Z,16Z)/20:3(8Z,11Z,14Z)-O(5,6)); PC(22:4(7Z,10Z,13Z,16Z)/20:4(5E,8Z,12Z,14Z)-OH(11R)); PC(22:4(7Z,10Z,13Z,16Z)/20:4(5Z,7E,11Z,14Z)-OH(9)); PC(22:4(7Z,10Z,13Z,16Z)/20:4(5Z,8Z,10E,14Z)-OH(12S)); PC(22:4(7Z,10Z,13Z,16Z)/20:4(5Z,8Z,11Z,13E)+=O(15)); PC(22:4(7Z,10Z,13Z,16Z)/20:4(5Z,8Z,11Z,13E)-OH(15S)); PC(22:4(7Z,10Z,13Z,16Z)/20:4(5Z,8Z,11Z,14Z)-OH(16R)); PC(22:4(7Z,10Z,13Z,16Z)/20:4(5Z,8Z,11Z,14Z)-OH(17)); PC(22:4(7Z,10Z,13Z,16Z)/20:4(5Z,8Z,11Z,14Z)-OH(18R)); PC(22:4(7Z,10Z,13Z,16Z)/20:4(5Z,8Z,11Z,14Z)-OH(19S)); PC(22:4(7Z,10Z,13Z,16Z)/20:4(5Z,8Z,11Z,14Z)-OH(20)); PC(22:4(7Z,10Z,13Z,16Z)/20:4(6E,8Z,11Z,13E)-2OH(5S,15S)); PC(22:4(7Z,10Z,13Z,16Z)/20:4(6E,8Z,11Z,14Z)+=O(5)); PC(22:4(7Z,10Z,13Z,16Z)/20:4(6E,8Z,11Z,14Z)-OH(5S)); PC(22:4(7Z,10Z,13Z,16Z)/20:4(6Z,8E,10E,14Z)-2OH(5S,12R)); PC(22:4(7Z,10Z,13Z,16Z)/20:4(7E,9E,11Z,13E)-3OH(5S,6R,15S)); PC(22:4(7Z,10Z,13Z,16Z)/20:4(8Z,11Z,14Z,17Z)-2OH(5S,6R))

Protein: Phospholipase D3 (gene PLD3, UniProt Q8IV08, HMDBP07291, locus 19q13.2); also called Choline phosphatase 3, HindIII K4L homolog, Hu-K4, PLD 3, Phosphatidylcholine-hydrolyzing phospholipase D3 (part 8 of 11)